One subsystem of Path2Models BMID000000140252, a genome-scale metabolic model of Syntrophobacter fumaroxidans (strain DSM 10017 / MPOB): 38 reactions and 113 genes.
The model assigns no subsystems; reactions are grouped by the KEGG pathway of their KEGG reaction, so a group may be only a fragment of its pathway. Arrows are two-way because the pipeline did not curate directions.

reaction | equation | compartment | EC | gene rule | PMID
Acetyl-CoA:acetyl-CoA C-acetyltransferase | CoA + acetoacetyl-CoA(4-) <=> 2 acetyl-CoA(4-) | intracellular | 2.3.1.16, 2.3.1.9 | Sfum_2280 or Sfum_3582 | -
acetyl-CoA:enzyme N6-(dihydrolipoyl)lysine S-acetyltransferase | dihydrolipoylprotein + acetyl-CoA(4-) <=> CoA + [Dihydrolipoyllysine-residue acetyltransferase] S-acetyldihydrolipoyllysine | intracellular | 2.3.1.12 | Sfum_2646 or Sfum_0448 or Sfum_0449 or Sfum_2645 or Sfum_2647 or Sfum_2648 or Sfum_3549 or Sfum_0114 or Sfum_0115 or Sfum_0543 or Sfum_0544 or Sfum_2792 or Sfum_2793 or Sfum_2794 or Sfum_2795 | -
R03270 | H(+) + [Dihydrolipoyllysine-residue acetyltransferase] S-acetyldihydrolipoyllysine + Thiamine diphosphate <=> 2-Hydroxyethyl-ThPP + Enzyme N6-(lipoyl)lysine | intracellular | 1.2.4.1 | Sfum_0448 or Sfum_0449 or Sfum_2647 or Sfum_2648 or Sfum_2645 or Sfum_2646 or Sfum_3549 or Sfum_0114 or Sfum_0115 or Sfum_0543 or Sfum_0544 or Sfum_2792 or Sfum_2793 or Sfum_2794 or Sfum_2795 | -
pyruvate:thiamin diphosphate acetaldehydetransferase (decarboxylating) | H(+) + H(+) + pyruvate + Thiamine diphosphate <=> CO(2) + 2-Hydroxyethyl-ThPP | intracellular | 1.2.4.1, 2.2.1.6, 4.1.1.1 | Sfum_0448 or Sfum_0449 or Sfum_2647 or Sfum_2648 or Sfum_0296 or Sfum_2980 or Sfum_2981 or Sfum_2982 or Sfum_2983 or Sfum_3022 or Sfum_3023 or Sfum_3024 or Sfum_3025 or Sfum_2645 or Sfum_2646 or Sfum_3549 or Sfum_0114 or Sfum_0115 or Sfum_0543 or Sfum_0544 or Sfum_2792 or Sfum_2793 or Sfum_2794 or Sfum_2795 or MetaCyc_GH6P_456_MONOMER or MetaCyc_GH6P_2696_MONOMER | -
GTP:oxaloacetate carboxy-lyase (adding GTP;phosphoenolpyruvate-forming) | H(+) + oxaloacetate + GTP <=> CO(2) + GDP(2-) + phosphoenolpyruvate | intracellular | 4.1.1.32 | Sfum_0901 or MetaCyc_GH6P_922_MONOMER | -
ITP:oxaloacetate carboxy-lyase (adding ITP; phosphoenolpyruvate-forming) | H(+) + CO(2) + phosphoenolpyruvate + IDP <=> ITP(3-) + oxaloacetate | intracellular | 4.1.1.32, 4.1.1.49 | Sfum_0901 | -
(S)-malate:NAD+ oxidoreductase | H(+) + NADH(2-) + oxaloacetate <=> NAD(+) + (S)-malate | intracellular | 1.1.1.299, 1.1.1.37, 1.1.1.38 | Sfum_0460 or MetaCyc_GH6P_468_MONOMER | -
(S)-malate hydro-lyase (fumarate-forming) | H2O + fumarate(2-) <=> (S)-malate | intracellular | 4.2.1.2 | Sfum_2102 or Sfum_2336 or MetaCyc_GH6P_2140_MONOMER | -
(S)-Malate:NADP+ oxidoreductase(oxaloacetate-decarboxylating) | CO(2) + pyruvate + NADPH <=> NADP(+) + (S)-malate | intracellular | 1.1.1.38, 1.1.1.39, 1.1.1.40, 4.1.1.3 | Sfum_2777 or MetaCyc_GH6P_2825_MONOMER | -
(S)-malate:NAD+ oxidoreductase (decarboxylating) | NAD(+) + (S)-malate <=> NADH(2-) + CO(2) + pyruvate | intracellular | 1.1.1.38, 1.1.1.39, 1.1.1.40, 4.1.1.3 | Sfum_2777 or MetaCyc_GH6P_2825_MONOMER | -
pyruvate:ferredoxin 2-oxidoreductase (CoA-acetylating) | H(+) + CO(2) + reduced ferredoxin + acetyl-CoA(4-) <=> CoA + oxidized ferredoxin + pyruvate | intracellular | 1.2.7.-, 1.2.7.1 | Sfum_0114 or Sfum_0115 or Sfum_0543 or Sfum_0544 or Sfum_2792 or Sfum_2793 or Sfum_2794 or Sfum_2795 or Sfum_0448 or Sfum_0449 or Sfum_2645 or Sfum_2646 or Sfum_2647 or Sfum_2648 or Sfum_3549 or MetaCyc_GH6P_305_MONOMER or MetaCyc_GH6P_553_MONOMER or MetaCyc_GH6P_1195_MONOMER or MetaCyc_GH6P_2843_MONOMER or MetaCyc_GH6P_3193_MONOMER or MetaCyc_GH6P_4135_MONOMER or MetaCyc_GH6P_119_MONOMER or MetaCyc_GH6P_552_MONOMER or MetaCyc_GH6P_2842_MONOMER | -
ATP:pyruvate 2-O-phosphotransferase | pyruvate + ATP <=> H(+) + ADP + phosphoenolpyruvate | intracellular | 2.7.1.40 | Sfum_1475 or Sfum_2959 or Sfum_0500 or Sfum_0630 or Sfum_0634 or Sfum_0649 or Sfum_2666 or MetaCyc_GH6P_1505_MONOMER or MetaCyc_GH6P_3012_MONOMER | -
ATP:pyruvate,phosphate phosphotransferase | pyruvate + ATP + phosphate <=> H(+) + diphosphate(3-) + AMP + phosphoenolpyruvate | intracellular | 2.7.9.1 | Sfum_2063 or Sfum_2562 or MetaCyc_GH6P_2605_MONOMER | -
ATP:pyruvate,water phosphotransferase | H2O + pyruvate + ATP <=> 2 H(+) + AMP + phosphoenolpyruvate + phosphate | intracellular | 2.7.9.2 | Sfum_0630 or Sfum_0634 or Sfum_0649 or Sfum_2666 or Sfum_1475 or Sfum_2959 or MetaCyc_GH6P_3318_MONOMER or MetaCyc_GH6P_640_MONOMER or MetaCyc_GH6P_644_MONOMER or MetaCyc_GH6P_659_MONOMER or MetaCyc_GH6P_2714_MONOMER | -
NTP:pyruvate O2-phosphotransferase | pyruvate + ribonucleoside triphosphate <=> ribonucleoside diphosphate + phosphoenolpyruvate | intracellular | 2.7.1.40 | Sfum_1475 or Sfum_2959 or Sfum_0630 or Sfum_0634 or Sfum_0649 or Sfum_2666 | -
ATP:oxaloacetate carboxy-lyase (transphosphorylating;phosphoenolpyruvate-forming) | CO(2) + ADP + phosphoenolpyruvate <=> ATP + oxaloacetate | intracellular | 4.1.1.49 | Sfum_0901 | -
Pyruvate:carbon-dioxide ligase (ADP-forming) | pyruvate + ATP + bicarbonate <=> H(+) + oxaloacetate + ADP + phosphate | intracellular | 6.4.1.1 | Sfum_0677 or MetaCyc_GH6P_687_MONOMER | -
phosphate:oxaloacetate carboxy-lyase (adding phosphate;phosphoenolpyruvate-forming) | H(+) + oxaloacetate + phosphate <=> CO(2) + H2O + phosphoenolpyruvate | intracellular | 4.1.1.31 | Sfum_0901 | -
oxaloacetate carboxy-lyase (pyruvate-forming) | H(+) + oxaloacetate <=> CO(2) + pyruvate | intracellular | 1.1.1.38, 1.1.1.40, 4.1.1.-, 4.1.1.3 | Sfum_0677 | -
Acetyl-CoA:formate C-acetyltransferase | CoA + pyruvate <=> acetyl-CoA(4-) + formate | intracellular | 1.97.1.4, 2.3.1.54 | Sfum_0114 or Sfum_0115 or Sfum_0448 or Sfum_0449 or Sfum_0543 or Sfum_0544 or Sfum_2645 or Sfum_2646 or Sfum_2647 or Sfum_2648 or Sfum_2792 or Sfum_2793 or Sfum_2794 or Sfum_2795 or Sfum_3549 | -
acetyl-CoA:3-methyl-2-oxobutanoate C-acetyltransferase (thioester-hydrolysing, carboxymethyl-forming) | H2O + acetyl-CoA(4-) + 3-methyl-2-oxobutanoate <=> H(+) + CoA + (2S)-2-isopropylmalate(2-) | intracellular | 2.3.3.13, 4.1.3.12 | Sfum_0306 or MetaCyc_GH6P_312_MONOMER | -
acetyl-CoA:phosphate acetyltransferase | CoA + acetyl phosphate(2-) <=> acetyl-CoA(4-) + phosphate | intracellular | 2.3.1.8 | Sfum_1472 or MetaCyc_GH6P_1502_MONOMER | -
acetyl adenylate:CoA acetyltransferase | H(+) + AMP + acetyl-CoA(4-) <=> CoA + acetyl AMP | intracellular | 6.2.1.1 | Sfum_0745 or Sfum_3454 | -
ATP:acetate adenylyltransferase | H(+) + acetate + ATP <=> diphosphate(3-) + acetyl AMP | intracellular | 6.2.1.1 | Sfum_0745 or Sfum_3454 | -
diphosphate:acetate phosphotransferase | acetyl phosphate(2-) + phosphate <=> diphosphate(3-) + acetate | intracellular | 2.7.2.12 | Sfum_1473 | -
ATP:acetate phosphotransferase | acetyl phosphate(2-) + ADP <=> acetate + ATP | intracellular | 2.7.2.1, 2.7.2.15 | Sfum_1473 or MetaCyc_GH6P_1503_MONOMER | -
Acetyl-CoA hydrolase | H2O + acetyl-CoA(4-) <=> H(+) + CoA + acetate | intracellular | 3.1.2.1 | Sfum_0388 or Sfum_0389 or MetaCyc_GH6P_763_MONOMER or MetaCyc_GH6P_1307_MONOMER or MetaCyc_GH6P_3123_MONOMER or MetaCyc_GH6P_395_MONOMER or MetaCyc_GH6P_396_MONOMER | -
Acetyl-CoA:propanoate CoA-transferase | acetate + propionyl-CoA(4-) <=> acetyl-CoA(4-) + propionate | intracellular | 2.8.3.1 | Sfum_1163 or Sfum_3933 | -
Acetate:CoA ligase (ADP-forming) | CoA + acetate + ATP <=> acetyl-CoA(4-) + ADP + phosphate | intracellular | 6.2.1.13 | Sfum_0745 or Sfum_3454 or MetaCyc_GH6P_762_MONOMER | -
acetyl-CoA:glyoxylate C-acetyltransferase (thioester-hydrolysing, carboxymethyl-forming) | H2O + acetyl-CoA(4-) + glyoxylate <=> H(+) + CoA + (S)-malate | intracellular | 2.3.3.9, 4.1.3.2 | - | -
(S)-malate:NADP+ oxidoreductase | H(+) + oxaloacetate + NADPH <=> NADP(+) + (S)-malate | intracellular | 1.1.1.299, 1.1.1.82 | Sfum_0460 | -
acetaldehyde:NAD+ oxidoreductase (CoA-acetylating) | H(+) + NADH(2-) + acetyl-CoA(4-) <=> CoA + acetaldehyde + NAD(+) | intracellular | 1.2.1.10 | MetaCyc_GH6P_852_MONOMER or MetaCyc_GH6P_1111_MONOMER or MetaCyc_GH6P_2241_MONOMER or MetaCyc_GH6P_3126_MONOMER | -
Acetaldehyde:NAD+ oxidoreductase | H2O + acetaldehyde + NAD(+) <=> 2 H(+) + NADH(2-) + acetate | intracellular | 1.17.1.4, 1.2.1.18, 1.2.1.19, 1.2.1.21, 1.2.1.22, 1.2.1.24, 1.2.1.28, 1.2.1.3, 1.2.1.31, 1.2.1.32, 1.2.1.36, 1.2.1.39, 1.2.1.41, 1.2.1.46, 1.2.1.47, 1.2.1.48, 1.2.1.5, 1.2.1.69, 1.2.1.8, 1.5.1.12 | MetaCyc_GH6P_852_MONOMER or MetaCyc_GH6P_1111_MONOMER or MetaCyc_GH6P_2241_MONOMER or MetaCyc_GH6P_3126_MONOMER | -
Acetyl phosphate phosphohydrolase | H2O + acetyl phosphate(2-) <=> H(+) + acetate + phosphate | intracellular | 3.6.1.7 | Sfum_1427 | -
enzyme N6-(dihydrolipoyl)lysine:NAD+ oxidoreductase | H(+) + NADH(2-) + Enzyme N6-(lipoyl)lysine <=> dihydrolipoylprotein + NAD(+) | intracellular | 1.8.1.4 | Sfum_2645 or Sfum_3549 or Sfum_0015 or Sfum_0016 or Sfum_0017 or Sfum_0018 or Sfum_0299 or Sfum_0300 or Sfum_0301 or Sfum_0302 or Sfum_1165 or Sfum_1166 or Sfum_1167 or Sfum_1168 or Sfum_3137 or Sfum_3138 or Sfum_3139 or Sfum_3547 or Sfum_3548 or Sfum_0448 or Sfum_0449 or Sfum_2646 or Sfum_2647 or Sfum_2648 or Sfum_0114 or Sfum_0115 or Sfum_0543 or Sfum_0544 or Sfum_2792 or Sfum_2793 or Sfum_2794 or Sfum_2795 | -
(S)-Lactate:NAD+ oxidoreductase | H(+) + NADH(2-) + pyruvate <=> (S)-lactate + NAD(+) | intracellular | 1.1.1.27 | - | -
(R)-Lactate:NAD+ oxidoreductase | H(+) + NADH(2-) + pyruvate <=> (R)-lactate + NAD(+) | intracellular | 1.1.1.28 | - | -
Succinate:ubiquinone oxidoreductase | succinate(2-) + Ubiquinone <=> Ubiquinol + fumarate(2-) | intracellular | 1.3.5.1 | Sfum_0173 or Sfum_0174 or Sfum_1445 or Sfum_1998 or Sfum_1999 or Sfum_2000 or Sfum_2103 or Sfum_2104 | -

Subsystem: Pyruvate metabolism